1122992.3 (emmamglass/bacterialvaginosis_interactions): Glycolysis / Gluconeogenesis
Organism: Hoylesella timonensis 4401737 = DSM 22865 = JCM 15640
21 reactions and 29 genes.
The model file names no subsystems; reactions are grouped by the subsystem or pathway that their identifiers have in BiGG, VMH, KEGG or MetaCyc, so a group may be only a fragment of its pathway.
Identifiers like poc:NCTC13071_00856 are KEGG genes, often of other species, which seem to stand in for this genome's matching genes.

1. ATP:oxaloacetate carboxy-lyase (transphosphorylating), EC 4.1.1.49
   Oxaloacetate + ATP ⇌ CO2 + Phosphoenolpyruvate + ADP  (cytosol)
   Genes: poc:NCTC13071_00856

2. ATP:pyruvate 2-O-phosphotransferase, EC 2.7.1.40
   ADP + Phosphoenolpyruvate + H+ ⇌ ATP + Pyruvate  (cytosol)
   Genes: peo:AS203_08800

3. pyruvate synthase, EC 1.2.7.-, 1.2.7.1
   2 Oxidizedferredoxin + CoA + Pyruvate ⇌ Acetyl-CoA + 2 Reducedferredoxin + CO2 + H+  (cytosol)
   Genes: peo:AS203_00305 or peo:AS203_04280 or peo:AS203_00300

4. 14-3-2-protein, EC 4.2.1.11
   2-Phospho-D-glycerate ⇌ H2O + Phosphoenolpyruvate  (cytosol)
   Genes: pdt:Prede_0704

5. Aldose 1-epimerase, EC 5.1.3.3
   D-Glucose ⇌ beta-D-Glucose  (cytosol)
   Genes: peo:AS203_09170 or pdt:Prede_1731

6. Glucokinase, EC 2.7.1.1, 2.7.1.2
   ATP + beta-D-Glucose ⇌ beta-D-Glucose 6-phosphate + ADP + H+  (cytosol)
   Genes: parc:CI960_06515 or pro:HMPREF0669_01079 or amt:Amet_4121 or myl:C3E77_01360 or poc:NCTC13071_01920

7. Glucose-6-Phosphate Isomerase, EC 5.1.3.15, 5.3.1.9
   D-glucose-6-phosphate ⇌ beta-D-Glucose 6-phosphate  (cytosol)
   Genes: poc:NCTC13071_00339

8. Glucose-6-Phosphate Isomerase, EC 5.3.1.9
   beta-D-Glucose 6-phosphate ⇌ D-fructose-6-phosphate  (cytosol)
   Genes: poc:NCTC13071_00339

9. Phosphoglucomutase, EC 5.4.2.2, 5.4.2.5
   Glucose-1-phosphate ⇌ D-glucose-6-phosphate  (cytosol)
   Genes: peo:AS203_07845 or salx:SALLE_v1c03860

10. Enzyme N6-(Dihydrolipoyl)Lysine:Nad+ Oxidoreductase; Dihydrolipoyl Dehydrogenase, EC 1.8.1.4
   Dihydrolipoamide-E + NAD ⇌ Enzyme N6-(lipoyl)lysine + NADH + H+  (cytosol)
   Genes: peo:AS203_07195

11. 2-Phospho-D-glycerate 2,3-phosphomutase, EC 5.4.2.1, 5.4.2.11, 5.4.2.12
   3-Phosphoglycerate ⇌ 2-Phospho-D-glycerate  (cytosol)
   Genes: pje:CRM71_00875 or pje:CRM71_12930

12. Acetyl-Coa Synthetase, EC 6.2.1.1
   ATP + CoA + Acetate → PPi + AMP + Acetyl-CoA + H+  (cytosol)
   Genes: rch:RUM_09930 or pdt:Prede_0152

13. Alpha-D-Glucose-1-Phosphate Phosphohydrolase, EC 3.1.3.10
   H2O + Glucose-1-phosphate → Phosphate + ALPHA-D-GLUCOSE  (cytosol)
   Genes: pro:HMPREF0669_00989

14. ATP:alpha-D-glucose 6-phosphotransferase, EC 2.7.1.1, 2.7.1.2
   ATP + ALPHA-D-GLUCOSE ⇌ 6-O-phosphonato-alpha-D-glucopyranose + ADP + H+  (cytosol)
   Genes: parc:CI960_06515 or pro:HMPREF0669_01079 or amt:Amet_4121 or myl:C3E77_01360 or poc:NCTC13071_01920

15. RXN-6182, EC 5.3.1.9
   6-O-phosphonato-alpha-D-glucopyranose ⇌ 6-O-phosphonato-beta-D-fructofuranose  (cytosol)
   Genes: poc:NCTC13071_00339

16. 6-phosphofructokinase, EC 2.7.1.11
   ATP + 6-O-phosphonato-beta-D-fructofuranose ⇌ ADP + H+ + 1,6-di-O-phosphonato-beta-D-fructofuranose  (cytosol)
   Genes: pdt:Prede_2642

17. 1,6-Diphosphofructose aldolase, EC 4.1.2.13
   1,6-di-O-phosphonato-beta-D-fructofuranose ⇌ Glycerone-phosphate + Glyceraldehyde3-phosphate  (cytosol)
   Genes: peo:AS203_01630

18. Triosephosphate Isomerase, EC 5.3.1.1
   Glyceraldehyde3-phosphate ⇌ Glycerone-phosphate  (cytosol)
   Genes: pru:PRU_1860 or peo:AS203_08950

19. 3-phosphoglyceraldehyde dehydrogenase, EC 1.2.1.12, 1.2.1.59
   NAD + Phosphate + Glyceraldehyde3-phosphate ⇌ 1,3-Bisphospho-D-glycerate + NADH + H+  (cytosol)
   Genes: pit:PIN17_A1294

20. 3-PGK, EC 2.7.2.3
   ATP + 3-Phosphoglycerate ⇌ ADP + 1,3-Bisphospho-D-glycerate  (cytosol)
   Genes: pje:CRM71_09505

21. D-fructose 1,6-diphosphatase, EC 3.1.3.11
   H2O + 1,6-di-O-phosphonato-beta-D-fructofuranose ⇌ Phosphate + 6-O-phosphonato-beta-D-fructofuranose  (cytosol)
   Genes: poc:NCTC13071_01588

Genes: poc:NCTC13071_00856, peo:AS203_00305, peo:AS203_04280, peo:AS203_00300, peo:AS203_09170, pdt:Prede_1731, parc:CI960_06515, pro:HMPREF0669_01079, amt:Amet_4121, myl:C3E77_01360, poc:NCTC13071_01920, pru:PRU_1860, peo:AS203_08950, pit:PIN17_A1294, peo:AS203_07845, salx:SALLE_v1c03860, poc:NCTC13071_00339, peo:AS203_07195, pje:CRM71_00875, pje:CRM71_12930, peo:AS203_01630, peo:AS203_08800, rch:RUM_09930, pdt:Prede_0152, pdt:Prede_0704, pro:HMPREF0669_00989, pdt:Prede_2642, pje:CRM71_09505, poc:NCTC13071_01588